A KEGG organism pathway
Organism: Pseudomonas putida W619 (Prokaryotes > Bacteria > other Gammaproteobacteria > Pseudomonas)
Derived from the reference map by orthology, which does not show that the pathway is active here.

## Reactions
3-Hydroxy-9,10-secoandrosta-1,3,5(10)-triene-9,17-dione => 3,4-Dihydroxy-9,10-secoandrosta-1,3,5(10)-triene-9,17-dione. 3-Hydroxy-9,10-secoandrosta-1,3,5(10)-triene-9,17-dione + Reduced FMN + Oxygen <=> 3,4-Dihydroxy-9,10-secoandrosta-1,3,5(10)-triene-9,17-dione + FMN + H2O (R09819, EC 1.14.14.12). Catalysed by 3-hydroxy-9,10-secoandrosta-1,3,5(10)-triene-9,17-dione monooxygenase reductase component: PputW619_2261.
3-[(3aS,4S,5R,7aS)-5-Hydroxy-7a-methyl-1-oxooctahydro-1H-inden-4-yl]-3-oxopropanoyl-CoA => Acetyl-CoA + (3aS,4S,5R,7aS)-5-Hydroxy-7a-methyl-1-oxooctahydro-1H-indene-4-carboxyl-CoA. 3-[(3aS,4S,5R,7aS)-5-Hydroxy-7a-methyl-1-oxooctahydro-1H-inden-4-yl]-3-oxopropanoyl-CoA + CoA <=> (3aS,4S,5R,7aS)-5-Hydroxy-7a-methyl-1-oxooctahydro-1H-indene-4-carboxyl-CoA + Acetyl-CoA (R13479, EC 2.3.1.16). Catalysed by acetyl-CoA acyltransferase: PputW619_1653, PputW619_3344.
9-Carboxy-6-methyl-3,7-dioxononanoyl-CoA => Acetyl-CoA + 7-Carboxy-4-methyl-5-oxoheptanoyl-CoA. 9-Carboxy-6-methyl-3,7-dioxononanoyl-CoA + CoA <=> 7-Carboxy-4-methyl-5-oxoheptanoyl-CoA + Acetyl-CoA (R13483, EC 2.3.1.16). Catalysed by acetyl-CoA acyltransferase: PputW619_1653, PputW619_3344.
(25R)-3-Oxocholest-4-en-26-oyl-CoA <=> (25S)-3-Oxocholest-4-en-26-oyl-CoA (R13462, EC 5.1.99.4). Catalysed by alpha-methylacyl-CoA racemase: PputW619_3346.
3,24-Dioxocholest-4-en-26-oyl-CoA => Propanoyl-CoA + 3-Oxochol-4-en-24-oyl-CoA. 3,24-Dioxocholest-4-en-26-oyl-CoA + CoA <=> 3-Oxochol-4-en-24-oyl-CoA + Propanoyl-CoA (R13467, EC 2.3.1.16). Catalysed by acetyl-CoA acyltransferase: PputW619_1653, PputW619_3344.
3,22-Dioxochol-4-en-24-oyl-CoA => Acetyl-CoA + 3-Oxopregnene-20-carboxyl-CoA. 3,22-Dioxochol-4-en-24-oyl-CoA + CoA <=> 3-Oxopregnene-20-carboxyl-CoA + Acetyl-CoA (R13471, EC 2.3.1.16). Catalysed by acetyl-CoA acyltransferase: PputW619_1653, PputW619_3344.

Name of this pathway: Steroid degradation - Pseudomonas putida W619
KEGG pathway ppw00984
Class: Metabolism > Xenobiotics biodegradation and metabolism
